One subsystem of SRR9206468.asm1 (Gibbons-Lab/2021_microbiome_course_data), a genome-scale metabolic model of an organism or community that the file does not name: 3 reactions and 1 gene.
The model file names no subsystems; reactions are grouped by the subsystem or pathway that their identifiers have in BiGG, VMH, KEGG or MetaCyc, so a group may be only a fragment of its pathway.

- 5-Dehydro-4-deoxy-D-glucarate + H+ => 2 5 Dioxopentanoate + CO2 + H2O in the cytosol. 5 dehydro 4 deoxyglucarate dehydratase   decarboxylating, no gene assigned.
- 2 5 Dioxopentanoate + H2O + Nicotinamide adenine dinucleotide phosphate <=> 2-Oxoglutarate + 2 H+ + Nicotinamide adenine dinucleotide phosphate - reduced in the cytosol. Ketoglutarate semialdehyde dehydrogenase, no gene assigned.
- 2,5-diketo-D-gluconate + H+ + Nicotinamide adenine dinucleotide phosphate - reduced => 2-Dehydro-D-gluconate + Nicotinamide adenine dinucleotide phosphate in the cytosol. 2 5 diketo D gluconate reductase, encoded by k141_112_125.

Subsystem: Alternate Carbon, Ascorbate and Aldarate Metabolism